One subsystem of all_models_refined (auz107/DS_Lab), a genome-scale metabolic model of Helicobacter pylori: 3 reactions and 3 genes.

- 2 Hydrogen peroxide -> 2 H2O + O2 in the cytosol. catalase (EC 1.11.1.21, 1.11.1.6), encoded by HP0875.
- 2 Ferrocytochrome c-553 + Hydrogen peroxide + 2 H+ -> 2 Ferricytochrome c-553 + 2 H2O in the cytosol. Cytochrome c peroxidase (EC 1.11.1.5), encoded by HP1461.
- 2 H+ + 2 Superoxide anion -> Hydrogen peroxide + O2 in the cytosol. superoxide dismutase (EC 1.15.1.1), encoded by HP0389.

Genes: HP0875, HP1461, HP0389

Subsystem: ROS Detoxification